747.973 (emmamglass/Bacterial_Pathogens_GENRE_Database): Tryptophan metabolism
Organism: Pasteurella multocida
8 reactions and 8 genes.
The model file names no subsystems; reactions are grouped by the subsystem or pathway that their identifiers have in BiGG, VMH, KEGG or MetaCyc, so a group may be only a fragment of its pathway.
Identifiers like wma:WM2015_1462 are KEGG genes, often of other species, which seem to stand in for this genome's matching genes.

1. L-Tryptophan Indole-Lyase (Deaminating; Pyruvate-Forming), EC 4.1.99.1
   L-Tryptophan + H2O <-> indol + NH3 + Pyruvate  (cytosol)
   Genes: pdag:4362423_01740

2. 2-Aminomuconate Aminohydrolase, EC 3.5.99.5
   o-Aminomuconate + H2O -> 4-Oxalocrotonate + NH3  (cytosol)
   Genes: wma:WM2015_1462 or sufl:FIL70_14010 or prn:BW723_00745

3. Arylformamidase, EC 3.5.1.9
   N-Formylkynurenine + H2O <-> L-Kynurenine + Formate + H+  (cytosol)
   Genes: smu:SMU_1172c

4. Aryl-formylamine amidohydrolase, EC 3.5.1.9
   5-Hydroxy-N-formylkynurenine + H2O <-> 5-Hydroxykynurenine + Formate + H+  (cytosol)
   Genes: smu:SMU_1172c

5. N-Formylanthranilate amidohydrolase, EC 3.5.1.9
   Formylanthranilate + H2O <-> Anthranilate + Formate + H+  (cytosol)
   Genes: smu:SMU_1172c

6. Hydorogen-peroxide:hydrogen-peroxide oxidoreductase, EC 1.11.1.21, 1.11.1.6
   2 3-Hydroxyanthranilate + 4 O2 -> 2 O2- + Cinnavalininate + 2 H2O2 + 2 H+  (cytosol)
   Genes: pdag:4362423_01334

7. 2-Oxoadipate Dehydrogenase Complex, EC 1.2.4.2, 1.8.1.4, 2.3.1.61
   NAD + CoA + 2-Oxoadipate <-> Glutaryl-CoA + NADH + CO2  (cytosol)
   Genes: pdag:4362423_00900

8. Indole Acetamide Hydrolase, EC 3.5.1.4
   Indole-3-acetamide + H2O -> Indoleacetate + NH3  (cytosol)
   Genes: lagg:B0E33_10030

Genes: pdag:4362423_01740, wma:WM2015_1462, sufl:FIL70_14010, prn:BW723_00745, smu:SMU_1172c, pdag:4362423_01334, pdag:4362423_00900, lagg:B0E33_10030